SRR9220428.asm1 (Gibbons-Lab/2021_microbiome_course_data): Purine and Pyrimidine Biosynthesis
Organism: an organism or community that the file does not name
31 reactions and 35 genes.
The model file names no subsystems; reactions are grouped by the subsystem or pathway that their identifiers have in BiGG, VMH, KEGG or MetaCyc, so a group may be only a fragment of its pathway.

1. Phosphoribosylaminoimidazole carboxylase (mutase rxn), EC 5.4.99.18
   5-amino-1-(5-phospho-D-ribosyl)imidazole-4-carboxylate ⇌ 5-phosphoribosyl-5-carboxyaminoimidazole  (cytosol)
   Genes: k141_59_47

2. Aminoimidazole riboside kinase
   Aminoimidazole-riboside + ATP → ADP + 5-amino-1-(5-phospho-D-ribosyl)imidazole + 3 H+  (cytosol)
   Genes: k141_99_96

3. Phosphoribosylaminoimidazole carboxylase, EC 6.3.4.18
   5-amino-1-(5-phospho-D-ribosyl)imidazole + ATP + Bicarbonate → 5-phosphoribosyl-5-carboxyaminoimidazole + ADP + H+ + Phosphate  (cytosol)
   Genes: k141_59_48

4. Aspartate carbamoyltransferase, EC 2.1.3.2
   L-Aspartate + Carbamoyl phosphate → N-Carbamoyl-L-aspartate + H+ + Phosphate  (cytosol)
   Genes: k141_1_109 or k141_56_104 or (k141_1_108 and k141_1_109)

5. Dihydroorotase, EC 3.5.2.3
   (S)-Dihydroorotate + H2O ⇌ N-Carbamoyl-L-aspartate + H+  (cytosol)
   Genes: k141_147_15 or k141_1_109 or k141_1_150 or k141_29_90

6. CTP synthase (glutamine), EC 6.3.4.2
   ATP + L-Glutamine + H2O + UTP → ADP + CTP + L-Glutamate + 2 H+ + Phosphate  (cytosol)
   Genes: k141_179_124

7. Dihydoorotic acid dehydrogenase (quinone8)
   (S)-Dihydroorotate + Ubiquinone-8 → Orotate + Ubiquinol-8  (cytosol)
   Genes: k141_34_90

8. Orotate phosphoribosyltransferase, EC 2.4.2.10
   Orotidine 5'-phosphate + Diphosphate ⇌ Orotate + 5-Phospho-alpha-D-ribose 1-diphosphate  (cytosol)
   Genes: k141_62_46

9. Glutamine phosphoribosyldiphosphate amidotransferase, EC 2.4.2.14
   L-Glutamine + H2O + 5-Phospho-alpha-D-ribose 1-diphosphate → L-Glutamate + Diphosphate + 5-Phospho-beta-D-ribosylamine  (cytosol)
   Genes: k141_99_60

10. Phosphoribosylglycinamide synthase, EC 6.3.4.13
   ATP + Glycine + 5-Phospho-beta-D-ribosylamine ⇌ ADP + N1-(5-Phospho-D-ribosyl)glycinamide + H+ + Phosphate  (cytosol)
   Genes: k141_169_2

11. Phosphoribosylglycinamide formyltransferase, EC 2.1.2.2
   10-Formyltetrahydrofolate + N1-(5-Phospho-D-ribosyl)glycinamide ⇌ N2-Formyl-N1-(5-phospho-D-ribosyl)glycinamide + H+ + 5,6,7,8-Tetrahydrofolate  (cytosol)
   Genes: k141_169_2 or k141_178_49 or k141_99_219

12. Phosphoribosylformylglycinamidine synthase, EC 6.3.5.3
   ATP + N2-Formyl-N1-(5-phospho-D-ribosyl)glycinamide + L-Glutamine + H2O → ADP + 2-(Formamido)-N1-(5-phospho-D-ribosyl)acetamidine + L-Glutamate + 2 H+ + Phosphate  (cytosol)
   Genes: k141_155_16

13. Phosphoribosylaminoimidazole synthase, EC 6.3.3.1
   ATP + 2-(Formamido)-N1-(5-phospho-D-ribosyl)acetamidine → ADP + 5-amino-1-(5-phospho-D-ribosyl)imidazole + H+ + Phosphate  (cytosol)
   Genes: k141_169_2 or k141_99_218

14. Phosphoribosylaminoimidazolecarboxamide formyltransferase, EC 2.1.2.3
   10-Formyltetrahydrofolate + 5-Amino-1-(5-Phospho-D-ribosyl)imidazole-4-carboxamide ⇌ 5-Formamido-1-(5-phospho-D-ribosyl)imidazole-4-carboxamide + 5,6,7,8-Tetrahydrofolate  (cytosol)
   Genes: k141_169_1

15. IMP cyclohydrolase, EC 2.1.2.3, 3.5.4.10
   H2O + IMP ⇌ 5-Formamido-1-(5-phospho-D-ribosyl)imidazole-4-carboxamide  (cytosol)
   Genes: k141_169_1

16. GAR transformylase-T, EC 2.1.2.-
   ATP + Formate + N1-(5-Phospho-D-ribosyl)glycinamide → ADP + N2-Formyl-N1-(5-phospho-D-ribosyl)glycinamide + H+ + Phosphate  (cytosol)
   Genes: k141_178_49 or k141_99_219

17. Dihydroorotic acid (menaquinone-8)
   (S)-Dihydroorotate + Menaquinone 8 → Menaquinol 8 + Orotate  (cytosol)
   Genes: k141_34_90

18. Dihydoorotic acid dehydrogenase  irreversible, EC 1.3.99.11
   (S)-Dihydroorotate + O2 → Hydrogen peroxide + Orotate  (cytosol)
   Genes: k141_34_90 or k141_9_99

19. Orotidine-5'-phosphate decarboxylase, EC 4.1.1.23
   H+ + Orotidine 5'-phosphate → CO2 + UMP  (cytosol)
   Genes: k141_106_61 or k141_62_46

20. Phosphoribosylaminoimidazolesuccinocarboxamide synthase, EC 6.3.2.6
   5-amino-1-(5-phospho-D-ribosyl)imidazole-4-carboxylate + L-Aspartate + ATP → (S)-2-[5-Amino-1-(5-phospho-D-ribosyl)imidazole-4-carboxamido]succinate + ADP + H+ + Phosphate  (cytosol)
   Genes: k141_99_194

21. Adenylosuccinate lyase, EC 4.3.2.2
   (S)-2-[5-Amino-1-(5-phospho-D-ribosyl)imidazole-4-carboxamido]succinate ⇌ 5-Amino-1-(5-Phospho-D-ribosyl)imidazole-4-carboxamide + Fumarate  (cytosol)
   Genes: k141_29_21

22. Adenylsuccinate lyase, EC 4.3.2.2
   N6-(1,2-Dicarboxyethyl)-AMP ⇌ AMP + Fumarate  (cytosol)
   Genes: k141_29_21

23. Fumarate dependent DHORD, EC 1.3.98.1
   (S)-Dihydroorotate + Fumarate → Orotate + Succinate  (cytosol)
   Genes: k141_34_90

24. Pseudouridine kinase
   ATP + Pseudouridine → ADP + H+ + Pseudouridine 5 phosphate  (cytosol)
   Genes: k141_9_118

25. YUMP synthetase
   Alpha-D-Ribose 5-phosphate + Uracil ⇌ H2O + Pseudouridine 5 phosphate  (cytosol)
   Genes: k141_162_195 or k141_56_80 or k141_9_117 or (k141_151_117 and k141_15_3 and k141_9_136)

26. Adenylosuccinate synthase, EC 6.3.4.4
   L-Aspartate + GTP + IMP → N6-(1,2-Dicarboxyethyl)-AMP + GDP + 2 H+ + Phosphate  (cytosol)
   Genes: k141_1_41

27. Guanylate kinase  GMPdATP, EC 2.7.4.8
   DATP + GMP ⇌ DADP + GDP  (cytosol)
   Genes: k141_62_52

28. GMP reductase, EC 1.7.1.7
   GMP + 2 H+ + NADPH → IMP + NADP+ + Ammonium  (cytosol)
   Genes: k141_56_36

29. IMP dehydrogenase, EC 1.1.1.205
   H2O + IMP + NAD+ → H+ + NADH + Xanthosine 5'-phosphate  (cytosol)
   Genes: k141_99_228

30. GMP synthase, EC 6.3.5.2
   ATP + Ammonium + Xanthosine 5'-phosphate → AMP + GMP + 2 H+ + Diphosphate  (cytosol)
   Genes: k141_99_227

31. GMP synthase, EC 6.3.5.2
   ATP + L-Glutamine + H2O + Xanthosine 5'-phosphate → AMP + L-Glutamate + GMP + 2 H+ + Diphosphate  (cytosol)
   Genes: k141_99_227